One subsystem of PlantCellRBA_with_BIGGid (RBAgroup/RBA-models), a genome-scale metabolic model of Arabidopsis thaliana: 20 reactions.

1. tRNA(Ala) nucleus export (passive diffusion)
   tRNA(Ala) [nucleus] <=> tRNA(Ala) [cytosol]

2. tRNA(Arg) nucleus export (passive diffusion)
   tRNA(Arg) [nucleus] <=> tRNA(Arg) [cytosol]

3. tRNA(Asn) nucleus export (passive diffusion)
   tRNA(Asn) [nucleus] <=> tRNA(Asn) [cytosol]

4. tRNA(Asp) nucleus export (passive diffusion)
   tRNA(Asp) [nucleus] <=> tRNA(Asp) [cytosol]

5. tRNA(Cys) nucleus export (passive diffusion)
   tRNA(Cys) [nucleus] <=> tRNA(Cys) [cytosol]

6. tRNA(Gln) nucleus export (passive diffusion)
   tRNA (Gln) [nucleus] <=> tRNA (Gln) [cytosol]

7. tRNA(Glu) nucleus export (passive diffusion)
   tRNA (Glu) [nucleus] <=> tRNA (Glu) [cytosol]

8. tRNA(Gly) nucleus export (passive diffusion)
   tRNA(Gly) [nucleus] <=> tRNA(Gly) [cytosol]

9. tRNA(His) nucleus export (passive diffusion)
   tRNA(His) [nucleus] <=> tRNA(His) [cytosol]

10. tRNA(Ile) nucleus export (passive diffusion)
   tRNA(Ile) [nucleus] <=> tRNA(Ile) [cytosol]

11. tRNA(Leu) nucleus export (passive diffusion)
   tRNA(Leu) [nucleus] <=> tRNA(Leu) [cytosol]

12. tRNA(Lys) nucleus export (passive diffusion)
   tRNA(Lys) [nucleus] <=> tRNA(Lys) [cytosol]

13. tRNA(Met) nucleus export (passive diffusion)
   tRNA(Met) [nucleus] <=> tRNA(Met) [cytosol]

14. tRNA(Phe) nucleus export (passive diffusion)
   tRNA(Phe) [nucleus] <=> tRNA(Phe) [cytosol]

15. tRNA(Pro) nucleus export (passive diffusion)
   tRNA(Pro) [nucleus] <=> tRNA(Pro) [cytosol]

16. tRNA(Ser) nucleus export (passive diffusion)
   tRNA(Ser) [nucleus] <=> tRNA(Ser) [cytosol]

17. tRNA(Thr) nucleus export (passive diffusion)
   tRNA(Thr) [nucleus] <=> tRNA(Thr) [cytosol]

18. tRNA(Trp) nucleus export (passive diffusion)
   tRNA(Trp) [nucleus] <=> tRNA(Trp) [cytosol]

19. tRNA(Tyr) nucleus export (passive diffusion)
   tRNA(Tyr) [nucleus] <=> tRNA(Tyr) [cytosol]

20. tRNA(Val) nucleus export (passive diffusion)
   tRNA(Val) [nucleus] <=> tRNA(Val) [cytosol]

Subsystem: tRNA export from nucleus